Heme synthesis in Aeromonas veronii AER39
Subsystem of AGORA2 Aeromonas veronii AER39, a genome-scale metabolic model of Aeromonas veronii AER39, version 2.01. It holds 8 reactions and 11 genes.

1. Ferrochelatase, Cytosol (FCLTc)
   Fe2+ + Protoporphyrin => 2 H+ + Protoheme  (cytosol)
   Genes: HMPREF1167_RS10185

2. glutamate-1-semialdehyde aminotransferase (G1SAT), EC 5.4.3.8
   L-Glutamate 1-semialdehyde <=> 5-Amino-4-oxopentanoate  (cytosol)
   Genes: HMPREF1167_RS02155 or HMPREF1167_RS18115 or HMPREF1167_RS02160

3. Porphobilinogen Synthase (PPBNGS), EC 4.2.1.24
   2 5-Amino-4-oxopentanoate => 2 H2O + H+ + Porphobilinogen  (cytosol)
   Genes: HMPREF1167_RS16070

4. Hydroxymethylbilane Synthase (HMBS), EC 2.5.1.61, 4.3.1.8
   H2O + 4 Porphobilinogen => Hydroxymethylbilane + 4 Ammonium  (cytosol)
   Genes: HMPREF1167_RS08470

5. Uroporphyrinogen-Iii Synthase (UPP3S), EC 4.2.1.75
   Hydroxymethylbilane => H2O + Uroporphyrinogen III  (cytosol)
   Genes: HMPREF1167_RS08475 or (HMPREF1167_RS00125 or WP_005333126.1)

6. Uroporphyrinogen Decarboxylase (Uroporphyrinogen Iii) (UPPDC1), EC 4.1.1.37
   4 H+ + Uroporphyrinogen III => 4 CO2 + Coproporphyrinogen III  (cytosol)
   Genes: HMPREF1167_RS05875

7. Coproporphyrinogen Oxidase (O2 Required) (CPPPGO), EC 1.3.3.3
   Coproporphyrinogen III + 2 H+ + O2 => 2 CO2 + 2 H2O + Protoporphyrinogen IX  (cytosol)
   Genes: HMPREF1167_RS16895

8. uroporphyrinogen decarboxylase (uroporphyrinogen I) (UPPDC2b), EC 4.1.1.37
   UroporphyrinogenI + 4 H+ => 4 CO2 + Coproporphyrinogen I  (cytosol)
   Genes: HMPREF1167_RS05875

Genes: HMPREF1167_RS16895, HMPREF1167_RS10185, HMPREF1167_RS02155, HMPREF1167_RS18115, HMPREF1167_RS02160, HMPREF1167_RS08470, HMPREF1167_RS16070, HMPREF1167_RS08475, HMPREF1167_RS00125, WP_005333126.1, HMPREF1167_RS05875